Generated by homology with MetaCyc database (JunGeng/Microbiota-D3): TCA cycle IV (2-oxoglutarate decarboxylase)
Organism: an organism or community that the file does not name
3 reactions and 3 genes.

1. fumarase;fumarate hydratase;fumarase C;fumarase A;fumarase B, EC 4.2.1.2
   (S)-malate <=> fumarate + H2O  (system)
   Genes: WP_024853637.1

2. citrate synthase, EC 2.3.3.16, 2.3.3.1
   acetyl-CoA + oxaloacetate + H2O => citrate + CoA + H+  (system)
   Genes: WP_004844128.1

3. isocitrate dehydrogenase;NADP-dependent isocitrate dehydrogenase;NADP+-dependent isocitrate dehydrogenase, EC 1.1.1.42
   NADP+ + D-threo-isocitrate <=> 2-oxoglutarate + CO2 + NADPH  (system)
   Genes: WP_024852485.1